1398.0 (lanl/friendlyNets): Biotin metabolism
Organism: Heyndrickxia coagulans
5 reactions and 1 gene.
The model file names no subsystems; reactions are grouped by the subsystem or pathway that their identifiers have in BiGG, VMH, KEGG or MetaCyc, so a group may be only a fragment of its pathway.

- BIOT + ATP → PPi + Biotinyl-5-AMP in the cytosol. Biotin:CoA ligase (AMP-forming) (EC 6.2.1.11, 6.3.4.10, 6.3.4.11), encoded by QJE33267.1.
- Biotinyl-5-AMP + Apo-[carboxylase] ⇌ AMP + H+ + Holo-[carboxylase] in the cytosol. Biotinyl-5'-AMP:apo-[carboxylase] ligase (AMP-forming) (EC 6.3.4.10, 6.3.4.11, 6.3.4.15), encoded by QJE33267.1.
- H2O + O-[S-(6-methoxycarbonylhexanoyl)pantetheine-4'-phosphoryl]-L-serine(1-) residue → 7-Hydroxy-7-oxoheptanoyl-[acyl-carrier protein] + Methanol in the cytosol. pimelyl-[acyl-carrier protein] methyl ester hydrolase (EC 3.1.1.85), no gene assigned.
- L-Alanine + H+ + 7-Hydroxy-7-oxoheptanoyl-[acyl-carrier protein] → CO2 + 8-Amino-7-oxononanoate + ACP in the cytosol. RXN-11484 (EC 2.3.1.47), no gene assigned.
- 8-Amino-7-oxononanoate + S-Adenosyl-L-methionine → 7-8-Diaminononanoate + S-Adenosyl-4-methylthio-2-oxobutanoate in the cytosol. S-Adenosyl-L-methionine:8-amino-7-oxononanoate aminotransferase (EC 2.6.1.62), no gene assigned.